Reactions with no subsystem in Salmonella bongori (strain ATCC 43975 / DSM 13772 / NCTC 12419) (part 3 of 6)
Subsystem of Path2Models BMID000000140989, a genome-scale metabolic model of Salmonella bongori (strain ATCC 43975 / DSM 13772 / NCTC 12419). It holds 830 reactions and 603 genes.

260. MNXR61891_i, EC 3.2.1.31
   acceptor beta-D-glucuronoside + H2O ⇌ a primary alcohol + D-glucuronate  (intracellular)

261. phosphate-monoester phosphohydrolase, EC 3.1.3.1, 3.1.3.2
   a primary alcohol + phosphate ⇌ phosphate monoester (0) + H2O  (intracellular)
   Genes: MetaCyc_GJAH_629_MONOMER or MetaCyc_GJAH_3743_MONOMER

262. MNXR61965_i, EC 5.3.1.12
   keto-D-fructuronate ⇌ D-glucuronate  (intracellular)
   Genes: MetaCyc_GJAH_2750_MONOMER or MetaCyc_GJAH_2881_MONOMER

263. UDP-galactose:sn-glycerol-3-phosphate 2-alpha-D-galactosyltransferase, EC 2.4.1.137
   H(+) + UDP + 2-(alpha-D-galactosyl)-sn-glycerol 3-phosphate(2-) ⇌ sn-glycerol 3-phosphate(2-) + UDP-alpha-D-galactose  (intracellular)
   Genes: MetaCyc_GJAH_1918_MONOMER

264. MNXR62064_i, EC 2.7.8.20
   an MDO-6-(glycerophospho)-D-glucose + 1,2-diacyl-sn-glycerol ⇌ an MDO-O-glucose + sn-glycerol 3-phosphate(2-)  (intracellular)
   Genes: MetaCyc_GJAH_4002_MONOMER

265. MNXR55516_i, EC 1.1.5.3, 1.1.99.5
   Ubiquinone-8 + sn-glycerol 3-phosphate(2-) ⇌ ubiquinol-8 + glycerone phosphate  (intracellular)
   Genes: MetaCyc_GJAH_2085_MONOMER or MetaCyc_GJAH_2083_MONOMER or MetaCyc_GJAH_2084_MONOMER or MetaCyc_GJAH_3153_MONOMER

266. MNXR49865_i, EC 1.1.5.3
   glycerone phosphate + an electron-transfer-related quinol ⇌ an electron-transfer-related quinone + sn-glycerol 3-phosphate(2-)  (intracellular)
   Genes: MetaCyc_GJAH_2085_MONOMER or MetaCyc_GJAH_2083_MONOMER or MetaCyc_GJAH_2084_MONOMER or MetaCyc_GJAH_3153_MONOMER

267. MNXR49244_i, EC 1.1.5.-
   pyruvate + an electron-transfer-related quinol ⇌ an electron-transfer-related quinone + (R)-lactate  (intracellular)
   Genes: MetaCyc_GJAH_1500_MONOMER

268. MNXR49238_i, EC 1.4.5.-
   NH4(+) + pyruvate + an electron-transfer-related quinol ⇌ D-alanine zwitterion + H2O + an electron-transfer-related quinone  (intracellular)

269. MNXR21182_i
   4 H2O + 2 a peptidoglycan dimer (mycobacteria) ⇌ H(+) + a peptidoglycan with D,D cross-links (mycobacteria) + 4 D-alanine zwitterion + ω, mono-trans,octa-cis-decaprenyl diphosphate  (intracellular)

270. MNXR21372_i, EC 2.4.1.-
   H(+) + ω, mono-trans,octa-cis-decaprenyl diphosphate + a peptidoglycan dimer (mycobacteria) ⇌ 2 N-acetylglucosamine--N-acetylmuramyl-(pentapeptide) pyrophosphoryl-decaprenol  (intracellular)

271. MNXR62270_i, EC 2.4.1.227
   H(+) + N-acetylglucosamine--N-acetylmuramyl-(pentapeptide) pyrophosphoryl-decaprenol + UDP ⇌ N-acetylmuramoyl-pentapeptide-diphospho-decaprenol + UDP-N-acetyl-alpha-D-glucosamine(2-)  (intracellular)
   Genes: MetaCyc_GJAH_115_MONOMER

272. MNXR62269_i, EC 2.7.8.-
   UDP-N-acetylmuramoyl-L-alanyl-D-glutamyl-6-carboxy-L-lysyl-D-alanyl-D-alanine + trans,octacis-decaprenyl phosphate ⇌ N-acetylmuramoyl-pentapeptide-diphospho-decaprenol + UMP(2-)  (intracellular)
   Genes: MetaCyc_GJAH_112_MONOMER

273. MNXR64216_i, EC 3.6.1.45
   H2O + UDP-sugar ⇌ 2 H(+) + alpha-D-hexose 1-phosphate(2-) + UMP(2-)  (intracellular)
   Genes: MetaCyc_GJAH_444_MONOMER

274. MNXR37391_i, EC 2.7.8.13
   ditrans,octacis-undecaprenyl phosphate + UDP-N-acetylmuramoyl-L-alanyl-γ-D-glutamyl-L-lysyl-D-alanine ⇌ N-acetylmuramoyl-L-alanyl-γ-D-glutamyl-L-lysyl- D-alanyl-diphosphoundecaprenol + UMP(2-)  (intracellular)
   Genes: MetaCyc_GJAH_112_MONOMER

275. MNXR36198_i, EC 2.7.8.13
   UDP-N-acetylmuramoyl-L-alanyl-gamma-D-glutamyl-L-lysyl-D-alanyl-D-alanine(3-) + ditrans,octacis-undecaprenyl phosphate ⇌ undecaprenyldiphosphonato-N-acetylmuramoyl-L-alanyl-D-gamma-glutamyl-L-lysyl-D-alanyl-D-alanine + UMP(2-)  (intracellular)
   Genes: MetaCyc_GJAH_112_MONOMER

276. RXN-14025
   UMP(2-) + H2O ⇌ uridine + phosphate  (intracellular)
   Genes: MetaCyc_GJAH_33_MONOMER

277. MNXR14429_i, EC 3.1.3.2, 3.6.1.29, 3.6.1.5
   H(+) + 2 H(+) + UMP(2-) + 2 phosphate ⇌ UTP (3-) + 2 H2O  (intracellular)

278. MNXR24870_i, EC 2.7.7.59
   diphosphate(3-) + a uridylylated PII protein ⇌ a PII protein + UTP (3-)  (intracellular)
   Genes: MetaCyc_GJAH_204_MONOMER

279. UDP-N-acetyl-D-glucosamine:undecaprenyl-phosphate N-acetyl-D-glucosamine phosphotransferase, EC 2.7.8.33
   UDP-N-acetyl-alpha-D-glucosamine(2-) + ditrans,octacis-undecaprenyl phosphate ⇌ N-acetyl-D-glucosaminyldiphospho-ditrans,octacis-undecaprenol + UMP(2-)  (intracellular)
   Genes: MetaCyc_GJAH_3489_MONOMER

280. MNXR56888_i, EC 2.4.1.180
   H(+) + UDP + beta-D-ManNAcA-(1->4)-alpha-D-GlcNAc-1-diphospho-ditrans,octacis-undecaprenol ⇌ N-acetyl-D-glucosaminyldiphospho-ditrans,octacis-undecaprenol + UDP-N-acetyl-beta-D-mannosaminouronate  (intracellular)
   Genes: MetaCyc_GJAH_3500_MONOMER

281. MNXR64215_i, EC 1.1.1.-
   H2O + 2 NAD(+) + UDP-N-acetyl-alpha-D-mannosamine ⇌ 3 H(+) + 2 NADH(2-) + UDP-N-acetyl-beta-D-mannosaminouronate  (intracellular)
   Genes: MetaCyc_GJAH_3492_MONOMER

282. MNXR62610_i, EC 1.1.1.35
   H(+) + NADH(2-) + 3-oxodecanoyl-CoA ⇌ (S)-3-hydroxydecanoyl-CoA + NAD(+)  (intracellular)
   Genes: MetaCyc_GJAH_2171_MONOMER

283. MNXR62629_i, EC 1.1.1.35
   H(+) + NADH(2-) + 3-oxohexanoyl-CoA ⇌ (S)-3-hydroxyhexanoyl-CoA + NAD(+)  (intracellular)
   Genes: MetaCyc_GJAH_2171_MONOMER

284. MNXR21331_i, EC 1.1.1.35
   H(+) + NADH(2-) + 4-hydroxybenzoyl-acetyl-CoA ⇌ 3-(4-hydroxyphenyl)-3-hydroxy-propionyl-CoA + NAD(+)  (intracellular)
   Genes: MetaCyc_GJAH_2171_MONOMER

285. MNXR22345_i, EC 1.1.1.35
   H(+) + NADH(2-) + 3-[(3aS,4S,5R,7aS)-5-hydroxy-7a-methyl-1-oxo-octahydro-1H-inden-4-yl]-3-oxopropanoyl-CoA ⇌ NAD(+) + 3-[(3aS,4S,5R,7aS)-5-hydroxy-7a-methyl-1-oxo-octahydro-1H-inden-4-yl]-3-hydroxypropanoyl-CoA  (intracellular)
   Genes: MetaCyc_GJAH_2171_MONOMER

286. MNXR22344_i, EC 4.2.1.-
   H2O + (2E)-3-[(3aS,4S,5R,7aS)-5-hydroxy-7a-methyl-1-oxo-octahydro-1H-inden-4-yl]prop-2-enoyl-CoA ⇌ 3-[(3aS,4S,5R,7aS)-5-hydroxy-7a-methyl-1-oxo-octahydro-1H-inden-4-yl]-3-hydroxypropanoyl-CoA  (intracellular)

287. MNXR4977_i, EC 1.1.1.58
   H(+) + NADH(2-) + D-tagaturonate ⇌ D-altronate + NAD(+)  (intracellular)
   Genes: MetaCyc_GJAH_1374_MONOMER

288. MNXR62429_i, EC 1.1.1.35
   H(+) + NADH(2-) + acetoacetyl-CoA ⇌ (S)-3-hydroxybutanoyl-CoA(4-) + NAD(+)  (intracellular)
   Genes: MetaCyc_GJAH_2171_MONOMER

289. MNXR22324_i, EC 1.1.1.35
   H(+) + NADH(2-) + 3,22-dioxochol-4-en-24-oyl-CoA ⇌ NAD(+) + 22-hydroxy-3-oxochol-4-en-24-oyl-CoA  (intracellular)
   Genes: MetaCyc_GJAH_2171_MONOMER

290. MNXR37188_i, EC 1.1.1.57
   H(+) + NADH(2-) + keto-D-fructuronate ⇌ D-mannonate + NAD(+)  (intracellular)
   Genes: MetaCyc_GJAH_2749_MONOMER or MetaCyc_GJAH_1355_MONOMER

291. MNXR61444_i, EC 1.1.1.211, 1.1.1.35
   H(+) + NADH(2-) + 3-oxo-fatty acyl-CoA(4-) ⇌ a (3S)-3-hydroxyacyl-CoA + NAD(+)  (intracellular)
   Genes: MetaCyc_GJAH_2171_MONOMER

292. MNXR20609_i, EC 5.1.2.3
   a (3R)-3-hydroxyacyl-CoA ⇌ a (3S)-3-hydroxyacyl-CoA  (intracellular)
   Genes: MetaCyc_GJAH_2171_MONOMER

293. MNXR20333_i, EC 4.2.1.17, 4.2.1.74
   H2O + a trans-2-enoyl-CoA ⇌ a (3S)-3-hydroxyacyl-CoA  (intracellular)
   Genes: MetaCyc_GJAH_2171_MONOMER

294. MNXR22320_i, EC 1.1.1.35
   H(+) + NADH(2-) + 3,24-dioxocholest-4-en-26-oyl-CoA ⇌ NAD(+) + 24-hydroxy-3-oxocholest-4-en-26-oyl-CoA  (intracellular)
   Genes: MetaCyc_GJAH_2171_MONOMER

295. MNXR61473_i, EC 1.8.1.4
   H(+) + NADH(2-) + a [lipoyl-carrier protein] N6-lipoyl-L-lysine ⇌ a [lipoyl-carrier protein] N6-dihydrolipoyl-L-lysine + NAD(+)  (intracellular)
   Genes: MetaCyc_GJAH_148_MONOMER

296. MNXR22918_i, EC 1.8.1.4
   H(+) + NADH(2-) + an [apo BCAA dehydrogenase E2 protein] N6-lipoyl-L-lysine ⇌ an [apo BCAA dehydrogenase E2 protein] N6-dihydrolipoyl-L-lysine + NAD(+)  (intracellular)

297. MNXR37192_i, EC 2.3.1.168
   2-methylbutanoyl-CoA + an [apo BCAA dehydrogenase E2 protein] N6-dihydrolipoyl-L-lysine ⇌ [lipoamide acyltransferase] N6-S-[2-methylbutanoyl]dihydrolipoyl-L-lysine + CoA  (intracellular)

298. MNXR20554_i, EC 1.2.4.4
   (S)-3-methyl-2-oxovalerate + an [apo BCAA dehydrogenase E2 protein] N6-lipoyl-L-lysine ⇌ [lipoamide acyltransferase] N6-S-[2-methylbutanoyl]dihydrolipoyl-L-lysine + CO(2)  (intracellular)

299. R03758, EC 1.1.1.103
   2 H(+) + L-2-amino-3-oxobutanoate ⇌ ammonioacetone + CO(2)  (intracellular)

300. MNXR3069_i, EC 1.1.1.42
   D-threo-isocitrate(3-) + NADP(+) ⇌ CO(2) + 2-oxoglutarate + NADPH  (intracellular)
   Genes: MetaCyc_GJAH_1097_MONOMER

301. L-Lysine:2-oxoglutarate 6-aminotransferase, EC 2.6.1.36
   2-oxoglutarate + L-lysinium(1+) ⇌ allysine zwitterion + L-glutamate  (intracellular)

302. MNXR38010_i, EC 6.3.2.-
   ATP + alpha-N-peptidyl-L-glutamate + L-glutamate ⇌ a [protein] α-L-glu-α-L-glu + ADP + phosphate  (intracellular)
   Genes: MetaCyc_GJAH_788_MONOMER

303. MNXR61606_i, EC 2.6.1.57
   2-oxoglutarate + aromatic amino acid ⇌ L-glutamate + an aromatic oxo-acid  (intracellular)
   Genes: MetaCyc_GJAH_3742_MONOMER

304. dTDP-4-amino-4,6-dideoxy-D-galactose:2-oxoglutarate aminotransferase, EC 2.6.1.-, 2.6.1.59
   dTDP-4-amino-4,6-dideoxy-D-galactose + 2-oxoglutarate ⇌ dTDP-4-dehydro-6-deoxy-alpha-D-glucose + L-glutamate  (intracellular)
   Genes: MetaCyc_GJAH_3496_MONOMER

305. MNXR3068_i, EC 1.1.1.286, 1.1.1.41
   D-threo-isocitrate(3-) + NAD(+) ⇌ NADH(2-) + CO(2) + 2-oxoglutarate  (intracellular)
   Genes: MetaCyc_GJAH_1097_MONOMER

306. 2-Oxoglutarate carboxy-lyase, EC 4.1.1.71
   H(+) + 2-oxoglutarate ⇌ CO(2) + 4-oxobutanoate  (intracellular)
   Genes: MetaCyc_GJAH_2102_MONOMER

307. MNXR63796_i, EC 2.3.1.41
   H(+) + a dodecanoyl-[acp] + malonyl-CoA ⇌ CoA + CO(2) + a 3-oxo-myristoyl-[acp]  (intracellular)
   Genes: MetaCyc_GJAH_2161_MONOMER

308. MNXR37883_i, EC 2.3.1.41
   CO(2) + a 3-oxo-dodecanoyl-[acp] + holo-[acyl-carrier protein] ⇌ a decanoyl-[acp] + a malonyl-[acp]  (intracellular)
   Genes: MetaCyc_GJAH_2161_MONOMER

309. MNXR63795_i, EC 2.3.1.41
   H(+) + a decanoyl-[acp] + malonyl-CoA ⇌ CoA + CO(2) + a 3-oxo-dodecanoyl-[acp]  (intracellular)
   Genes: MetaCyc_GJAH_2161_MONOMER

310. MNXR23874_i, EC 1.1.1.100
   H(+) + NADPH + a 3-oxo-dodecanoyl-[acp] ⇌ a (R)-3-hydroxydodecanoyl-[acp] + NADP(+)  (intracellular)
   Genes: MetaCyc_GJAH_1057_MONOMER

311. MNXR23875_i, EC 4.2.1.59
   H2O + a trans dodec-2-enoyl-[acp] ⇌ a (R)-3-hydroxydodecanoyl-[acp]  (intracellular)

312. RXN0-7020
   2,5-didehydro-D-gluconate + NADPH + H(+) ⇌ 2-dehydro-L-idonate + NADP(+)  (intracellular)
   Genes: MetaCyc_GJAH_2779_MONOMER

313. 5-dehydro-D-gluconate:NADP+ 2-oxidoreductase, EC 1.1.1.-, 1.1.1.215
   H(+) + NADPH + 2,5-didehydro-D-gluconate ⇌ NADP(+) + 5-dehydro-D-gluconate  (intracellular)
   Genes: MetaCyc_GJAH_3269_MONOMER

314. D-Gluconate:NADP+ 5-oxidoreductase, EC 1.1.1.69
   H(+) + NADPH + 5-dehydro-D-gluconate ⇌ D-gluconate + NADP(+)  (intracellular)
   Genes: MetaCyc_GJAH_3951_MONOMER

315. MNXR20718_i, EC 1.-.-.-
   an oxidized nitroaromatic compound + NADPH ⇌ a reduced nitroaromatic compound + NADP(+)  (intracellular)
   Genes: MetaCyc_GJAH_491_MONOMER or MetaCyc_GJAH_787_MONOMER

316. MNXR17110_i, EC 1.-.-.-
   H(+) + GDP-4-dehydro-6-L-deoxygalactose + NADPH ⇌ GDP-beta-L-fucose(2-) + NADP(+)  (intracellular)
   Genes: MetaCyc_GJAH_1933_MONOMER

317. MNXR27149_i, EC 1.1.1.-
   H(+) + 3-keto-beta-D-galactose + NADPH ⇌ beta-D-galactose + NADP(+)  (intracellular)

318. MNXR8754_i, EC 5.1.3.3, 5.1.3.-
   beta-D-galactose ⇌ alpha-D-galactose  (intracellular)
   Genes: MetaCyc_GJAH_670_MONOMER

319. MNXR20373_i, EC 2.7.1.6
   H(+) + alpha-D-galactose 1-phosphate(2-) + ADP ⇌ ATP + alpha-D-galactose  (intracellular)
   Genes: MetaCyc_GJAH_671_MONOMER

320. MNXR21524_i, EC 3.2.1.22
   stachyose + H2O ⇌ alpha-D-galactose + raffinose  (intracellular)
   Genes: MetaCyc_GJAH_3788_MONOMER

321. MNXR62547_i, EC 3.2.1.22
   A + alpha-D-galactose ⇌ H2O + alpha-D-galactoside  (intracellular)
   Genes: MetaCyc_GJAH_3788_MONOMER

322. MNXR20123_i, EC 3.2.1.22
   H2O + beta-melibiose ⇌ beta-D-glucose + alpha-D-galactose  (intracellular)
   Genes: MetaCyc_GJAH_3788_MONOMER

323. MNXR63103_i, EC 3.2.1.21
   H2O + linustatin ⇌ beta-D-glucose + linamarin  (intracellular)
   Genes: MetaCyc_GJAH_1984_MONOMER

324. MNXR63102_i, EC 3.2.1.21
   H2O + (R)-4-hydroxymandelonitrile beta-D-glucoside ⇌ beta-D-glucose + hydrogen cyanide + 4-hydroxybenzaldehyde  (intracellular)
   Genes: MetaCyc_GJAH_1984_MONOMER

325. cellobiose glucohydrolase, EC 3.2.1.108, 3.2.1.21, 3.2.1.74
   2 beta-D-glucose ⇌ beta-cellobiose + H2O  (intracellular)
   Genes: MetaCyc_GJAH_1984_MONOMER

326. MNXR49061_i, EC 3.2.1.21
   beta-D-glucose + a non glucosylated glucose acceptor ⇌ beta-D-glucoside + H2O  (intracellular)
   Genes: MetaCyc_GJAH_1984_MONOMER

327. MNXR23025_i, EC 3.2.1.21
   H2O + cis-beta-D-glucosyl-2-hydroxycinnamate ⇌ beta-D-glucose + cis-2-coumarate  (intracellular)
   Genes: MetaCyc_GJAH_1984_MONOMER

328. MNXR63104_i, EC 3.2.1.21
   H2O + neolinustatin ⇌ beta-D-glucose + lotaustralin  (intracellular)
   Genes: MetaCyc_GJAH_1984_MONOMER

329. MNXR13851_i, EC 3.2.1.28
   beta-D-glucose + alpha-D-glucose ⇌ alpha,alpha-trehalose + H2O  (intracellular)
   Genes: MetaCyc_GJAH_1665_MONOMER or MetaCyc_GJAH_3224_MONOMER

330. MNXR19762_i, EC 3.2.1.33
   beta-D-glucose + a debranched limit dextrin ⇌ a limit dextrin with short branches + H2O  (intracellular)

331. MNXR63669_i, EC 2.4.1.25
   limit dextrin ⇌ a limit dextrin with short branches  (intracellular)
   Genes: MetaCyc_GJAH_3144_MONOMER

332. MNXR37183_i, EC 2.4.1.8
   beta-D-glucose + beta-D-glucose 1-phosphate(2-) ⇌ beta-maltose + phosphate  (intracellular)
   Genes: MetaCyc_GJAH_1552_MONOMER

333. MNXR61672_i, EC 3.2.1.1
   starch + H2O ⇌ glucose + beta-maltose  (intracellular)
   Genes: MetaCyc_GJAH_3283_MONOMER

334. MNXR39720_i, EC 3.2.1.20
   H2O + alpha-maltotriose ⇌ beta-maltose + alpha-D-glucose  (intracellular)
   Genes: MetaCyc_GJAH_365_MONOMER

335. MNXR39730_i, EC 2.4.1.25
   beta-D-glucose + alpha-maltotetraose ⇌ alpha-maltotriose + beta-maltose  (intracellular)
   Genes: MetaCyc_GJAH_3144_MONOMER

336. MNXR62566_i, EC 2.4.1.25
   linear maltodextrin + alpha-D-glucose ⇌ linear maltodextrin + beta-maltose  (intracellular)
   Genes: MetaCyc_GJAH_3144_MONOMER

337. 1,4-alpha-D-Glucan:orthophosphate alpha-D-glucosyltransferase, EC 2.4.1.1
   linear maltodextrin + phosphate ⇌ linear maltodextrin + alpha-D-glucose 1-phosphate(2-)  (intracellular)
   Genes: MetaCyc_GJAH_3145_MONOMER or MetaCyc_GJAH_3154_MONOMER

338. MNXR61973_i, EC 2.4.1.1
   limit dextrin + alpha-D-glucose 1-phosphate(2-) ⇌ glycogen + phosphate  (intracellular)
   Genes: MetaCyc_GJAH_3145_MONOMER or MetaCyc_GJAH_3154_MONOMER

339. MNXR61970_i, EC 2.4.1.18
   alpha-D-glucose ⇌ glycogen  (intracellular)
   Genes: MetaCyc_GJAH_3158_MONOMER

340. MNXR22897_i, EC 2.4.1.18
   glycogen ⇌ a glucosylated glycogenin  (intracellular)

341. MNXR37145_i, EC 2.4.1.1
   alpha-maltotetraose + alpha-D-glucose 1-phosphate(2-) ⇌ glycogen + phosphate  (intracellular)
   Genes: MetaCyc_GJAH_3145_MONOMER or MetaCyc_GJAH_3154_MONOMER

342. MNXR37629_i, EC 2.4.1.1
   a long-linear glucan + phosphate ⇌ a long-linear glucan + alpha-D-glucose 1-phosphate(2-)  (intracellular)
   Genes: MetaCyc_GJAH_3145_MONOMER or MetaCyc_GJAH_3154_MONOMER

343. MNXR22480_i, EC 3.2.1.1
   H2O + a long-linear glucan ⇌ a short glucan  (intracellular)
   Genes: MetaCyc_GJAH_3283_MONOMER

344. MNXR22483_i, EC 2.4.1.25
   a long-linear glucan + alpha-D-glucose ⇌ a short glucan  (intracellular)
   Genes: MetaCyc_GJAH_3144_MONOMER

345. MNXR37560_i, EC 2.4.1.1
   a linear malto-oligosaccharide + phosphate ⇌ a linear malto-oligosaccharide + alpha-D-glucose 1-phosphate(2-)  (intracellular)
   Genes: MetaCyc_GJAH_3145_MONOMER or MetaCyc_GJAH_3154_MONOMER

346. MNXR37839_i, EC 2.4.1.1
   alpha-D-glucose 1-phosphate(2-) ⇌ a debranched limit dextrin + phosphate  (intracellular)
   Genes: MetaCyc_GJAH_3145_MONOMER or MetaCyc_GJAH_3154_MONOMER

347. MNXR63884_i, EC 3.2.1.33
   H2O + limit dextrin ⇌ alpha-maltotetraose + a debranched limit dextrin  (intracellular)
   Genes: MetaCyc_GJAH_3157_MONOMER

348. MNXR39737_i, EC 2.4.1.1
   alpha-maltotriose + alpha-D-glucose 1-phosphate(2-) ⇌ alpha-maltotetraose + phosphate  (intracellular)
   Genes: MetaCyc_GJAH_3145_MONOMER or MetaCyc_GJAH_3154_MONOMER

349. MNXR63885_i, EC 2.4.1.1
   phosphate + alpha-D-glucose ⇌ alpha-D-glucose 1-phosphate(2-) + alpha-D-glucose  (intracellular)
   Genes: MetaCyc_GJAH_3145_MONOMER or MetaCyc_GJAH_3154_MONOMER

350. MNXR61869_i, EC 3.2.1.1
   H2O + alpha-D-glucose ⇌ alpha-maltopentaose + alpha-D-glucose  (intracellular)
   Genes: MetaCyc_GJAH_3283_MONOMER

351. MNXR61734_i, EC 3.2.1.1, 3.2.1.98
   H2O + alpha-D-glucose ⇌ alpha-maltohexaose + alpha-D-glucose  (intracellular)
   Genes: MetaCyc_GJAH_3283_MONOMER

352. MNXR62020_i, EC 3.2.1.20
   H2O + alpha-D-glucose ⇌ alpha-D-glucose + alpha-D-glucose  (intracellular)
   Genes: MetaCyc_GJAH_365_MONOMER

353. MNXR63373_i, EC 2.4.1.18
   alpha-D-glucose ⇌ starch  (intracellular)
   Genes: MetaCyc_GJAH_3158_MONOMER

354. MNXR22478_i, EC 3.2.1.1
   starch + H2O ⇌ a large-branched glucan  (intracellular)
   Genes: MetaCyc_GJAH_3283_MONOMER

355. MNXR61972_i, EC 2.4.1.21
   ADP + alpha-D-glucose ⇌ ADP-D-glucose + alpha-D-glucose  (intracellular)
   Genes: MetaCyc_GJAH_3155_MONOMER

356. MNXR37313_i
   beta-D-glucose 1-phosphate(2-) ⇌ alpha-D-glucose 1-phosphate(2-)  (intracellular)

357. D-Glucose-1-phosphate phosphohydrolase, EC 3.1.3.10
   H2O + alpha-D-glucose 1-phosphate(2-) ⇌ D-glucopyranose + phosphate  (intracellular)
   Genes: MetaCyc_GJAH_986_MONOMER

358. MNXR62592_i, EC 2.4.1.25
   alpha-maltotriose + glucan ⇌ D-glucopyranose + glucan  (intracellular)
   Genes: MetaCyc_GJAH_3144_MONOMER

359. MNXR37180_i, EC 2.3.1.79
   CoA + 1-O-acetylmaltose ⇌ acetyl-CoA(4-) + beta-maltose  (intracellular)
   Genes: MetaCyc_GJAH_423_MONOMER

360. MNXR63875_i, EC 6.4.1.2
   a biotinylated [BCCP dimer] + malonyl-CoA ⇌ a carboxylated-biotinylated [BCCP dimer] + acetyl-CoA(4-)  (intracellular)
   Genes: MetaCyc_GJAH_222_MONOMER or MetaCyc_GJAH_2152_MONOMER

361. MNXR61851_i, EC 2.3.1.9
   CoA + acetoacetyl-CoA ⇌ 2 acetyl-CoA(4-)  (intracellular)
   Genes: MetaCyc_GJAH_2637_MONOMER

362. TDPFUCACTRANS-RXN.c, EC 2.3.1.-, 2.3.1.210
   H(+) + CoA + dTDP-4-acetamido-4,6-dideoxy-D-galactose ⇌ dTDP-4-amino-4,6-dideoxy-D-galactose + acetyl-CoA(4-)  (intracellular)
   Genes: MetaCyc_GJAH_3495_MONOMER

363. MNXR24841_i, EC 3.2.1.93
   H2O + alpha,alpha-trehalose 6-phosphate(2-) ⇌ beta-D-glucose + beta-D-glucose 6-phosphate(2-)  (intracellular)
   Genes: MetaCyc_GJAH_3925_MONOMER

364. MNXR61892_i, EC 3.2.1.108, 3.2.1.23
   H2O + alpha-lactose ⇌ beta-D-glucose + beta-D-galactose  (intracellular)
   Genes: MetaCyc_GJAH_332_MONOMER

365. 3-Ketolactose galactohydrolase, EC 3.2.1.23
   H2O + 3'-ketolactose ⇌ beta-D-glucose + 3-keto-beta-D-galactose  (intracellular)
   Genes: MetaCyc_GJAH_332_MONOMER

366. MNXR61839_i, EC 3.2.1.86
   H2O + 6-phosphonato-beta-D-glucosyl-(1->4)-D-glucose(2-) ⇌ beta-D-glucose + beta-D-glucose 6-phosphate(2-)  (intracellular)
   Genes: MetaCyc_GJAH_1189_MONOMER or MetaCyc_GJAH_2659_MONOMER

367. MNXR63976_i, EC 3.2.1.86
   H2O + methyl β-D-glucoside 6-phosphate ⇌ methanol + beta-D-glucose 6-phosphate(2-)  (intracellular)
   Genes: MetaCyc_GJAH_1189_MONOMER or MetaCyc_GJAH_2659_MONOMER

368. methanol:hydrogen-peroxide oxidoreductase, EC 1.11.1.21, 1.11.1.6, 1.11.1.7
   2 H2O + formaldehyde ⇌ methanol + hydrogen peroxide  (intracellular)
   Genes: katE [SBG_1172] or katG [SBG_3605]

369. MNXR62022_i, EC 3.1.1.61
   methanol + peptidyl-glutamate ⇌ a protein-L-glutamate--O5-methyl-ester + H2O  (intracellular)
   Genes: MetaCyc_GJAH_1763_MONOMER

370. MNXR61903_i, EC 2.1.1.80
   S-adenosyl-L-methionine + peptidyl-glutamate ⇌ a protein-L-glutamate--O5-methyl-ester + S-adenosyl-L-homocysteine  (intracellular)
   Genes: MetaCyc_GJAH_1764_MONOMER

371. MNXR64212_i, EC 2.1.1.35
   H(+) + S-adenosyl-L-homocysteine + a tRNA containing 5-methyluridine54 ⇌ S-adenosyl-L-methionine + a tRNA uridine54  (intracellular)
   Genes: MetaCyc_GJAH_3654_MONOMER

372. MNXR57397_i, EC 2.1.1.187
   H(+) + N1-methylguanine745 in 23S rRNA + S-adenosyl-L-homocysteine ⇌ guanine745 in 23S rRNA + S-adenosyl-L-methionine  (intracellular)
   Genes: MetaCyc_GJAH_1701_MONOMER

373. MNXR49698_i, EC 2.1.1.-
   S-adenosyl-L-homocysteine + a methylated methyl acceptor ⇌ S-adenosyl-L-methionine + a demethylated methyl acceptor  (intracellular)

374. S-Adenosyl-L-methionine:unsaturated-phospholipid methyltransferase (cyclizing), EC 2.1.1.79
   H(+) + S-adenosyl-L-homocysteine + a phospholipid cyclopropane fatty acid ⇌ a phospholipid olefinic fatty acid + S-adenosyl-L-methionine  (intracellular)
   Genes: MetaCyc_GJAH_1270_MONOMER

375. MNXR62389_i, EC 2.1.1.197
   S-adenosyl-L-homocysteine + malonyl-CoA methyl ester ⇌ S-adenosyl-L-methionine + malonyl-CoA  (intracellular)

376. MNXR63792_i, EC 2.3.1.41
   H(+) + a butyryl-[acp] + malonyl-CoA ⇌ CoA + CO(2) + a 3-oxo-hexanoyl-[acp]  (intracellular)
   Genes: MetaCyc_GJAH_2161_MONOMER

377. MNXR37880_i, EC 2.3.1.41
   CO(2) + a 3-oxo-hexanoyl-[acp] + holo-[acyl-carrier protein] ⇌ a butyryl-[acp] + a malonyl-[acp]  (intracellular)
   Genes: MetaCyc_GJAH_2161_MONOMER

378. MNXR23948_i, EC 1.3.1.9
   H(+) + NADH(2-) + a crotonyl-[acp] ⇌ a butyryl-[acp] + NAD(+)  (intracellular)

379. MNXR23862_i, EC 1.3.1.39
   H(+) + NADPH + a crotonyl-[acp] ⇌ NADP(+) + a butyryl-[acp]  (intracellular)
   Genes: MetaCyc_GJAH_1572_MONOMER

380. MNXR24381_i, EC 1.3.1.-
   a (1'-hydroxy-3',5'-dioxo-2'-(3''-oxobutanoyl)cyclohexyl)-3,5-dioxohexanethioate-[PKS-acp] + NADPH ⇌ a (1',5'-dihydroxy-3'-oxo-2'-(3''-oxobutanoyl)cyclohexyl)-3,5-dioxohexanethioate-[PKS-acp] + NADP(+)  (intracellular)
   Genes: MetaCyc_GJAH_125_MONOMER or MetaCyc_GJAH_1868_MONOMER or MetaCyc_GJAH_1869_MONOMER

381. MNXR22677_i
   H(+) + N-acetyl-L-2-aminoadipate 6-phosphate + NADPH ⇌ N-acetyl-L-2-aminoadipate semialdehyde + NADP(+) + phosphate  (intracellular)
   Genes: MetaCyc_GJAH_3647_MONOMER

382. MNXR13278_i, EC 1.2.1.-, 1.2.1.22
   H2O + NADP(+) + (S)-lactaldehyde ⇌ 2 H(+) + (S)-lactate + NADPH  (intracellular)

383. MNXR5632_i, EC 1.1.1.-, 1.1.1.42
   H(+) + oxalatosuccinate(3-) + NADPH ⇌ D-threo-isocitrate(3-) + NADP(+)  (intracellular)
   Genes: MetaCyc_GJAH_1097_MONOMER

384. MNXR5767_i, EC 1.1.1.-, 1.1.1.41
   H(+) + NADH(2-) + oxalatosuccinate(3-) ⇌ D-threo-isocitrate(3-) + NAD(+)  (intracellular)
   Genes: MetaCyc_GJAH_1097_MONOMER

385. MNXR444_i, EC 4.2.1.3
   H2O + cis-aconitate(3-) ⇌ D-threo-isocitrate(3-)  (intracellular)
   Genes: MetaCyc_GJAH_684_MONOMER

386. RXN-14047
   citrate ⇌ D-threo-isocitrate(3-)  (intracellular)
   Genes: MetaCyc_GJAH_152_MONOMER or MetaCyc_GJAH_684_MONOMER or MetaCyc_GJAH_1585_MONOMER

387. MNXR3074_i, EC 4.1.3.1
   D-threo-isocitrate(3-) ⇌ succinate(2-) + glyoxylate  (intracellular)
   Genes: MetaCyc_GJAH_3702_MONOMER

388. glycine:NAD+ oxidoreductase (deaminating), EC 1.4.1.1, 1.4.1.10
   H2O + glycine + NAD(+) ⇌ H(+) + NADH(2-) + NH4(+) + glyoxylate  (intracellular)
   Genes: MetaCyc_GJAH_2660_MONOMER

389. Dihydrolipoamide:NAD+ oxidoreductase, EC 1.8.1.4
   H(+) + NADH(2-) + lipoamide ⇌ (R)-dihydrolipoamide + NAD(+)  (intracellular)
   Genes: MetaCyc_GJAH_148_MONOMER

390. RXN0-7024
   (-)-ureidoglycolate + NAD(+) ⇌ oxalurate + NADH(2-) + H(+)  (intracellular)

391. fluoroacetaldehyde:NAD+ oxidoreductase, EC 1.2.1.69
   H2O + fluoroacetaldehyde + NAD(+) ⇌ 2 H(+) + NADH(2-) + fluoroacetate  (intracellular)

392. FADH2:NAD+ oxidoreductase, EC 1.5.1.37, 1.5.1.45
   2 H(+) + NADH(2-) + FAD ⇌ H(+) + FADH2 + NAD(+)  (intracellular)
   Genes: MetaCyc_GJAH_968_MONOMER

393. 4-(phosphonooxy)threonine:NAD oxidoreductase, EC 1.1.1.262
   NADH(2-) + 3-ammonio-2-oxopropyl phosphate(1-) + CO(2) ⇌ 4-(phosphonooxy)-L-threonine + NAD(+)  (intracellular)
   Genes: MetaCyc_GJAH_79_MONOMER

394. MNXR61443_i, EC 1.1.1.178
   H(+) + NADH(2-) + 2-methylacetoacetyl-CoA(4-) ⇌ 2-methyl-3-hydroxybutyryl-CoA + NAD(+)  (intracellular)

395. MNXR64201_i, EC 4.2.1.17
   H2O + 2-methylbut-2-enoyl-CoA ⇌ 2-methyl-3-hydroxybutyryl-CoA  (intracellular)

396. (S)-3-methyl-2-oxopentanoate:NAD+ 2-oxidoreductase (CoA-methylbutanoylating), EC 1.2.1.-, 1.2.1.25
   CoA + (S)-3-methyl-2-oxovalerate + NAD(+) ⇌ NADH(2-) + CO(2) + 2-methylbutanoyl-CoA  (intracellular)
   Genes: MetaCyc_GJAH_148_MONOMER

397. MNXR36760_i, EC 1.3.8.5
   an oxidized electron-transfer flavoprotein + 2-methylbutanoyl-CoA ⇌ a reduced electron-transfer flavoprotein + 2-methylbut-2-enoyl-CoA  (intracellular)

398. MNXR63112_i, EC 1.3.8.7
   an oxidized electron-transfer flavoprotein + decanoyl-CoA ⇌ a reduced electron-transfer flavoprotein + trans-dec-2-enoyl-CoA  (intracellular)
   Genes: MetaCyc_GJAH_258_MONOMER or MetaCyc_GJAH_3868_MONOMER

399. MNXR62459_i, EC 1.3.8.7
   an oxidized electron-transfer flavoprotein + a medium-chain 2,3,4-saturated fatty acyl CoA ⇌ a reduced electron-transfer flavoprotein + a medium-chain trans-2,3-dehydroacyl-CoA  (intracellular)
   Genes: MetaCyc_GJAH_258_MONOMER or MetaCyc_GJAH_3868_MONOMER

400. MNXR61857_i, EC 1.3.8.-
   an oxidized electron-transfer flavoprotein + a 2,3,4-saturated fatty acyl CoA ⇌ a reduced electron-transfer flavoprotein + a trans-2-enoyl-CoA  (intracellular)
   Genes: MetaCyc_GJAH_258_MONOMER or MetaCyc_GJAH_3868_MONOMER

401. MNXR20180_i, EC 1.3.8.1
   crotonoyl-CoA(4-) + a reduced electron-transfer flavoprotein ⇌ an oxidized electron-transfer flavoprotein + butanoyl-CoA  (intracellular)

402. MNXR61623_i, EC 2.8.3.9
   acetoacetate + butanoyl-CoA ⇌ butyrate + acetoacetyl-CoA  (intracellular)

403. MNXR20332_i, EC 5.3.3.8
   a cis-3-enoyl-CoA ⇌ a trans-2-enoyl-CoA  (intracellular)
   Genes: MetaCyc_GJAH_2171_MONOMER

404. MNXR22990_i, EC 1.3.1.34
   H(+) + NADPH + a trans-2,trans-4-dienoyl-CoA ⇌ a trans-2-enoyl-CoA + NADP(+)  (intracellular)
   Genes: MetaCyc_GJAH_2873_MONOMER

405. MNXR64075_i, EC 1.1.1.100
   H(+) + a cis,cis-delta11,23-3-oxo-C42:2-[acp] + NADPH ⇌ a cis,cis-delta11,23-3-hydroxyC42:2-[acp] + NADP(+)  (intracellular)
   Genes: MetaCyc_GJAH_1057_MONOMER

406. MNXR64058_i, EC 1.1.1.100
   H(+) + a cis,cis-delta5,17-3-oxo-C36:2-[acp] + NADPH ⇌ a cis,cis-delta5,17-3-hydroxyC36:2[acp] + NADP(+)  (intracellular)
   Genes: MetaCyc_GJAH_1057_MONOMER

407. MNXR64025_i, EC 1.1.1.100
   H(+) + a cis,cis-delta17,35-3-oxo-C54:2-[acp] + NADPH ⇌ a cis,cis-delta17,35-3-hydroxyC54:2-[acp] + NADP(+)  (intracellular)
   Genes: MetaCyc_GJAH_1057_MONOMER